metabat1.59 (gzampieri/syntrophy): Pentose phosphate pathway
Organism: an organism or community that the file does not name
11 reactions and 5 genes.
The model file names no subsystems; reactions are grouped by the subsystem or pathway that their identifiers have in BiGG, VMH, KEGG or MetaCyc, so a group may be only a fragment of its pathway.

1. ATP:D-ribose 5-phosphotransferase (rxn00772_c0), EC 2.7.1.15
   ATP + D-Ribose => H+ + ADP + ribose-5-phosphate  (cytosol)
   Genes: metabat1_59__contig889_634

2. ATP:D-ribose-5-phosphate diphosphotransferase (rxn00770_c0), EC 2.7.6.1
   ATP + ribose-5-phosphate => H+ + AMP + PRPP  (cytosol)
   Genes: metabat1_59__contig889_1369

3. D-Ribose 1,5-phosphomutase (rxn00778_c0), EC 5.4.2.2, 2.7.5.1
   Ribose 1-phosphate <=> ribose-5-phosphate  (cytosol)
   Genes: metabat1_59__contig889_581 or metabat1_59__contig889_587

4. 2-Deoxy-D-ribose 1-phosphate 1,5-phosphomutase (rxn01986_c0), EC 5.4.2.7, 2.7.5.6
   deoxyribose-1-phosphate <=> deoxyribose-5-phosphate  (cytosol)
   Genes: metabat1_59__contig889_581 or metabat1_59__contig889_587

5. Deoxyribokinase (rxn01987_c0), EC 2.7.1.15
   ATP + Thyminose => H+ + ADP + deoxyribose-5-phosphate  (cytosol)
   Genes: metabat1_59__contig889_634

6. D-Ribose 1,5-phosphomutase (rxn15115_c0), EC 5.4.2.2, 2.7.5.1
   Ribose 1-phosphate <=> alpha-D-Ribose 5-phosphate  (cytosol)
   Genes: metabat1_59__contig889_581 or metabat1_59__contig889_587

7. ATP:D-ribose-5-phosphate diphosphotransferase (rxn15108_c0), EC 2.7.6.1
   ATP + alpha-D-Ribose 5-phosphate => H+ + AMP + PRPP  (cytosol)
   Genes: metabat1_59__contig889_1369

8. D-ribose-5-phosphate aldose-ketose-isomerase (rxn15114_c0), EC 5.3.1.6
   alpha-D-Ribose 5-phosphate <=> D-Ribulose5-phosphate  (cytosol)

9. D-arabino-hex-3-ulose-6-phosphate formaldehyde-lyase (D-ribulose-5-phosphate-forming) (rxn03643_c0), EC 4.1.2.43
   Formaldehyde + D-Ribulose5-phosphate <=> D-arabino-6-Phospho-hex-3-ulose  (cytosol)
   Genes: metabat1_59__contig889_714

10. D-Ribulose-5-phosphate 3-epimerase (rxn01116_c0), EC 5.1.3.1
   D-Ribulose5-phosphate <=> D-Xylulose5-phosphate  (cytosol)

11. ATP:(R)-glycerate 2-phosphotransferase (rxn08647_c0), EC 2.7.1.-, 2.7.1.165, 2.7.1.31
   ATP + Glycerate => H+ + ADP + 2-Phospho-D-glycerate  (cytosol)

Genes: metabat1_59__contig889_1369, metabat1_59__contig889_634, metabat1_59__contig889_581, metabat1_59__contig889_587, metabat1_59__contig889_714